One subsystem of SRR9221997.asm1 (Gibbons-Lab/2021_microbiome_course_data), a genome-scale metabolic model of an organism or community that the file does not name: 65 reactions and 2 genes.
The model file names no subsystems; reactions are grouped by the subsystem or pathway that their identifiers have in BiGG, VMH, KEGG or MetaCyc, so a group may be only a fragment of its pathway.

reaction | equation | compartment | EC | gene rule | PMID
4-aminobutyrate transport via diffusion (extracellular to periplasm) | 4-Aminobutanoate [extracellular space] <-> 4-Aminobutanoate [periplasm] | several | - | - | -
N-Acetyl-D-glucosamine transport via diffusion (extracellular to periplasm) | N-Acetyl-D-glucosamine [extracellular space] <-> N-Acetyl-D-glucosamine [periplasm] | several | - | - | -
N-acetyl-D-mannosamine transport via diffusion (extracellular to periplasm) | N-Acetyl-D-mannosamine [extracellular space] <-> N-Acetyl-D-mannosamine [periplasm] | several | - | - | -
Adenine transport via diffusion (extracellular to periplasm) | Adenine [extracellular space] <-> Adenine [periplasm] | several | - | - | -
L-alanine transport via diffusion (extracellular to periplasm) | L-Alanine [extracellular space] <-> L-Alanine [periplasm] | several | - | - | -
GlcNAc-anhMurNAc transport via diffusion (extracellular to periplasm) | N-Acetyl-D-glucosamine(anhydrous)N-Acetylmuramic acid [extracellular space] <-> N-Acetyl-D-glucosamine(anhydrous)N-Acetylmuramic acid [periplasm] | several | - | - | -
Arbutin transport via diffusion (extracellular to periplasm) | Arbutin [extracellular space] -> Arbutin [periplasm] | several | - | - | -
L-asparagine transport via diffusion (extracellular to periplasm) | L-Asparagine [extracellular space] <-> L-Asparagine [periplasm] | several | - | - | -
Beta-alanine transport via diffusion (extracellular to periplasm) | Beta-Alanine [extracellular space] <-> Beta-Alanine [periplasm] | several | - | - | -
Calcium (Ca+2) transport via diffusion (extracellular to periplasm) | Calcium [extracellular space] <-> Calcium [periplasm] | several | 3.6.3.8 | - | -
Cadmium (Cd+2) transport via diffusion (extracellular to periplasm) | Cadmium [extracellular space] <-> Cadmium [periplasm] | several | - | - | -
Chitobiose transport via diffusion (extracellular to periplasm) | N,N'-diacetylchitobiose [extracellular space] <-> N,N'-diacetylchitobiose [periplasm] | several | - | - | -
CO2 transport via diffusion (extracellular to periplasm) | CO2 [extracellular space] <-> CO2 [periplasm] | several | - | none (spontaneous) | -
Cytidine transport via diffusion (extracellular to periplasm) | Cytidine [extracellular space] <-> Cytidine [periplasm] | several | - | - | -
1,5-Diaminopentane transport via diffusion (extracellular to periplasm) | 1,5-Diaminopentane [extracellular space] <-> 1,5-Diaminopentane [periplasm] | several | - | - | -
D-serine transport via diffusion (extracellular to periplasm) | D-Serine [extracellular space] <-> D-Serine [periplasm] | several | - | - | -
Iron (II) transport via diffusion (extracellular to periplasm) | Fe2+ [extracellular space] <-> Fe2+ [periplasm] | several | - | - | -
Iron (III) transport via diffusion (extracellular to periplasm) | Iron (Fe3+) [extracellular space] <-> Iron (Fe3+) [periplasm] | several | - | - | -
Formamide transport via diffusion extracellular to periplasm | Formamide [extracellular space] <-> Formamide [periplasm] | several | - | - | -
Glycero-3-phosphocholine transport via diffusion (extracellular to periplasm) | Sn-Glycero-3-phosphocholine [extracellular space] <-> Sn-Glycero-3-phosphocholine [periplasm] | several | - | - | -
Glycero-3-phosphoethanolamine transport via diffusion (extracellular to periplasm) | Sn-Glycero-3-phosphoethanolamine [extracellular space] <-> Sn-Glycero-3-phosphoethanolamine [periplasm] | several | - | - | -
Glycerophoglycerol transport via diffusion (extracellular to periplasm) | Glycerophosphoglycerol [extracellular space] <-> Glycerophosphoglycerol [periplasm] | several | - | - | -
Glycero-3-phospho-1-inositol transport via diffusion (extracellular to periplasm) | Sn-Glycero-3-phospho-1-inositol [extracellular space] <-> Sn-Glycero-3-phospho-1-inositol [periplasm] | several | - | - | -
Glycerophosphserine transport via diffusion (extracellular to periplasm) | Glycerophosphoserine [extracellular space] <-> Glycerophosphoserine [periplasm] | several | - | - | -
D-glucosamine transport via diffusion (extracellular to periplasm) | D-Glucosamine [extracellular space] <-> D-Glucosamine [periplasm] | several | - | - | -
L-glutamine transport via diffusion (extracellular to periplasm) | L-Glutamine [extracellular space] <-> L-Glutamine [periplasm] | several | - | - | -
Glycine betaine transport via diffusion (extracellular to periplasm) | Glycine betaine [extracellular space] <-> Glycine betaine [periplasm] | several | - | - | -
Glycerol-2-phosphate transport via diffusion (extracellular to periplasm) | Glycerol 2-phosphate [extracellular space] <-> Glycerol 2-phosphate [periplasm] | several | - | - | -
H2O transport via diffusion (extracellular to periplasm) | H2O [extracellular space] <-> H2O [periplasm] | several | - | none (spontaneous) | -
L-histidine transport via diffusion (extracellular to periplasm) | L-Histidine [extracellular space] <-> L-Histidine [periplasm] | several | - | - | -
Hexanoate transport via diffusion (extracellular to periplasm) | Hexanoate (n-C6:0) [extracellular space] <-> Hexanoate (n-C6:0) [periplasm] | several | - | - | -
Hypoxanthine transport via diffusion (extracellular to periplasm) | Hypoxanthine [extracellular space] <-> Hypoxanthine [periplasm] | several | - | - | -
L-isoleucine transport via diffusion (extracellular to periplasm) | L-Isoleucine [extracellular space] <-> L-Isoleucine [periplasm] | several | - | - | -
Inositol transport via diffusion (extracellular to periplasm) | Myo-Inositol [extracellular space] <-> Myo-Inositol [periplasm] | several | - | - | -
L-lysine transport via diffusion (extracellular to periplasm) | L-Lysine [extracellular space] <-> L-Lysine [periplasm] | several | - | - | -
D-mannose transport via diffusion (extracellular to periplasm) | D-Mannose [extracellular space] <-> D-Mannose [periplasm] | several | - | - | -
Methanol transport via diffusion (extracellular to periplasm) | Methanol [extracellular space] <-> Methanol [periplasm] | several | - | none (spontaneous) | -
L-methionine transport via diffusion (extracellular to periplasm) | L-Methionine [extracellular space] <-> L-Methionine [periplasm] | several | - | - | -
Magnesium (Mg+2) transport via diffusion (extracellular to periplasm) | Magnesium [extracellular space] <-> Magnesium [periplasm] | several | - | k141_42_65 | -
Ammonia transport via diffusion (extracellular to periplasm) | Ammonium [extracellular space] <-> Ammonium [periplasm] | several | - | none (spontaneous) | -
Nitrate transport via diffusion (extracellular to periplasm) | Nitrate [extracellular space] <-> Nitrate [periplasm] | several | - | - | -
Oxygen transport via diffusion (extracellular to periplasm) | O2 [extracellular space] <-> O2 [periplasm] | several | - | none (spontaneous) | -
Octanoate transport via diffusion (extracellular to periplasm) | Octanoate (n-C8:0) [extracellular space] <-> Octanoate (n-C8:0) [periplasm] | several | - | - | -
Ornithine transport via diffusion (extracellular to periplasm) | Ornithine [extracellular space] <-> Ornithine [periplasm] | several | - | - | -
Phenethylacetaldehyde transport via diffusion (extracellular to periplasm) | Phenylacetaldehyde [extracellular space] <-> Phenylacetaldehyde [periplasm] | several | - | - | -
Phenethylamine transport via diffusion (extracellular to periplasm) | Phenethylamine [extracellular space] <-> Phenethylamine [periplasm] | several | - | - | -
L-phenylalanine transport via diffusion (extracellular to periplasm) | L-Phenylalanine [extracellular space] <-> L-Phenylalanine [periplasm] | several | - | - | -
L-Prolinylglycine transport via diffusion (extracellular to periplasm) | L-Prolinylglycine [extracellular space] <-> L-Prolinylglycine [periplasm] | several | - | - | -
L-proline transport via diffusion (extracellular to periplasm) | L-Proline [extracellular space] <-> L-Proline [periplasm] | several | - | - | -
Raffinose transport transport via diffusion extracellular to periplasm | Raffinose [extracellular space] <-> Raffinose [periplasm] | several | - | - | -
Ribose transport via diffusion (extracellular to periplasm) | D-Ribose [extracellular space] <-> D-Ribose [periplasm] | several | - | - | -
Shikimate transport via diffusion (extracellular to periplasm) | Shikimate [extracellular space] <-> Shikimate [periplasm] | several | - | - | -
Sulfite transport via diffusion (extracellular to periplasm) | Sulfite [extracellular space] <-> Sulfite [periplasm] | several | - | - | -
Spermidine transport via diffusion (extracellular to periplasm) | Spermidine [extracellular space] <-> Spermidine [periplasm] | several | - | - | -
Sucrose transport transport via diffusion (extracellular to periplasm) | Sucrose [extracellular space] <-> Sucrose [periplasm] | several | - | - | -
Sucrose transport via permease | Sucrose [periplasm] -> Sucrose [cytosol] | several | - | k141_170_4 | -
D Tagatose transport via diffusion extracellular to periplasm | D-Tagatose [extracellular space] <-> D-Tagatose [periplasm] | several | - | - | -
Tetrathionate transport via diffusion extracellular to periplasm | Tetrathionate [extracellular space] <-> Tetrathionate [periplasm] | several | - | - | -
Thymidine transport via diffusion (extracellular to periplasm) | Thymidine [extracellular space] <-> Thymidine [periplasm] | several | - | - | -
L-threonine transport via diffusion (extracellular to periplasm) | L-Threonine [extracellular space] <-> L-Threonine [periplasm] | several | - | - | -
L-tryptophan transport via diffusion (extracellular to periplasm) | L-Tryptophan [extracellular space] <-> L-Tryptophan [periplasm] | several | - | - | -
L-tyrosine transport via diffusion (extracellular to periplasm) | L-Tyrosine [extracellular space] <-> L-Tyrosine [periplasm] | several | - | - | -
Uric acid transport | Urate [extracellular space] <-> Urate [periplasm] | several | - | - | -
Uracil transport via diffusion (extracellular to periplasm) | Uracil [extracellular space] <-> Uracil [periplasm] | several | - | - | -
L-valine transport via diffusion (extracellular to periplasm) | L-Valine [extracellular space] <-> L-Valine [periplasm] | several | - | - | -

Genes: k141_42_65, k141_170_4

Subsystem: Transport, Outer Membrane Porin